Toluene degradation - Arthrobacter sp. ERGS1:01
KEGG pathway are00623
Organism: Arthrobacter sp. ERGS1:01 (Prokaryotes > Bacteria > Actinomycetota > Arthrobacter)
Derived from the reference map by orthology, which does not show that the pathway is active here.
Class: Metabolism > Xenobiotics biodegradation and metabolism

## Reactions
3-Cresol => 2,3-Dihydroxytoluene. 3-Cresol + Oxygen + NADPH + H+ <=> 2,3-Dihydroxytoluene + NADP+ + H2O (R03566, EC 1.14.13.7). Catalysed by phenol 2-monooxygenase (NADPH): AL755_14175.
3-Chloro-2-methyldienelactone => 3-Chloro-2-methylmaleylacetate. 3-Chloro-2-methyldienelactone + H2O <=> 3-Chloro-2-methylmaleylacetate (R09220, EC 3.1.1.45). Catalysed by carboxymethylenebutenolidase: AL755_17740.
2-Chloro-5-methyl-cis-dienelactone => 2-Chloro-5-methylmaleylacetate. 2-Chloro-5-methyl-cis-dienelactone + H2O <=> 2-Chloro-5-methylmaleylacetate (R09222, EC 3.1.1.45). Catalysed by carboxymethylenebutenolidase: AL755_17740.
